Pathway: Biosynthesis of amino acids - Ostreococcus tauri
KEGG pathway ota01230
Organism: Ostreococcus tauri (Eukaryotes > Plants > Green algae > Mamiellophyceae)
Derived from the reference map by orthology, which does not show that the pathway is active here.
Class: Pathway map

Valine/isoleucine biosynthesis, pyruvate => valine / 2-oxobutanoate => isoleucine (module M00019, complete in this genome):
1) Pyruvate => (S)-2-Acetolactate. (S)-2-Acetolactate + CO2 <=> 2 Pyruvate (R00226, EC 2.2.1.6). Catalysed by acetolactate synthase I/II/III large subunit: OT_ostta14g00820, OT_ostta16g02080; acetolactate synthase I/III small subunit: OT_ostta11g00540.
2) (S)-2-Acetolactate <=> 3-Hydroxy-3-methyl-2-oxobutanoic acid (R05071, EC 1.1.1.86). Catalysed by ketol-acid reductoisomerase: OT_ostta03g02470.
3) 3-Hydroxy-3-methyl-2-oxobutanoic acid => (R)-2,3-Dihydroxy-3-methylbutanoate. (R)-2,3-Dihydroxy-3-methylbutanoate + NADP+ <=> 3-Hydroxy-3-methyl-2-oxobutanoic acid + NADPH + H+ (R04440, EC 1.1.1.86). Catalysed by ketol-acid reductoisomerase: OT_ostta03g02470.
* Alternative to steps 2-3: (S)-2-Acetolactate => (R)-2,3-Dihydroxy-3-methylbutanoate. (R)-2,3-Dihydroxy-3-methylbutanoate + NADP+ <=> (S)-2-Acetolactate + NADPH + H+ (R04439, EC 1.1.1.86). Catalysed by ketol-acid reductoisomerase: OT_ostta03g02470.
4) (R)-2,3-Dihydroxy-3-methylbutanoate => 3-Methyl-2-oxobutanoic acid. (R)-2,3-Dihydroxy-3-methylbutanoate <=> 3-Methyl-2-oxobutanoic acid + H2O (R04441, EC 4.2.1.9). Catalysed by dihydroxy-acid dehydratase: OT_ostta03g03860.
5) 3-Methyl-2-oxobutanoic acid <=> L-Valine. L-Valine + 2-Oxoglutarate <=> 3-Methyl-2-oxobutanoic acid + L-Glutamate (R01214, EC 2.6.1.42). Catalysed by branched-chain amino acid aminotransferase: OT_ostta04g04750, OT_ostta08g02240.
6) New starting compound: 2-Oxobutanoate => (S)-2-Aceto-2-hydroxybutanoate. Pyruvate + 2-Oxobutanoate <=> (S)-2-Aceto-2-hydroxybutanoate + CO2 (R08648, EC 2.2.1.6). Catalysed by acetolactate synthase I/II/III large subunit: OT_ostta14g00820, OT_ostta16g02080; acetolactate synthase I/III small subunit: OT_ostta11g00540.
7) (S)-2-Aceto-2-hydroxybutanoate <=> (R)-3-Hydroxy-3-methyl-2-oxopentanoate (R05069, EC 1.1.1.86). Catalysed by ketol-acid reductoisomerase: OT_ostta03g02470.
8) (R)-3-Hydroxy-3-methyl-2-oxopentanoate => (R)-2,3-Dihydroxy-3-methylpentanoate. (R)-2,3-Dihydroxy-3-methylpentanoate + NADP+ <=> (R)-3-Hydroxy-3-methyl-2-oxopentanoate + NADPH + H+ (R05068, EC 1.1.1.86). Catalysed by ketol-acid reductoisomerase: OT_ostta03g02470.
9) (R)-2,3-Dihydroxy-3-methylpentanoate => (S)-3-Methyl-2-oxopentanoic acid. (R)-2,3-Dihydroxy-3-methylpentanoate <=> (S)-3-Methyl-2-oxopentanoic acid + H2O (R05070, EC 4.2.1.9). Catalysed by dihydroxy-acid dehydratase: OT_ostta03g03860.
10) (S)-3-Methyl-2-oxopentanoic acid <=> L-Isoleucine. L-Isoleucine + 2-Oxoglutarate <=> (S)-3-Methyl-2-oxopentanoic acid + L-Glutamate (R02199, EC 2.6.1.42). Catalysed by branched-chain amino acid aminotransferase: OT_ostta04g04750, OT_ostta08g02240.

Lysine biosynthesis, DAP aminotransferase pathway, aspartate => lysine (module M00527, complete in this genome):
1) L-Aspartate => 4-Phospho-L-aspartate. ATP + L-Aspartate <=> ADP + 4-Phospho-L-aspartate (R00480, EC 2.7.2.4). Catalysed by aspartate kinase: OT_ostta01g01450; bifunctional aspartokinase / homoserine dehydrogenase 1: OT_ostta09g03600.
2) 4-Phospho-L-aspartate => L-Aspartate 4-semialdehyde. L-Aspartate 4-semialdehyde + Orthophosphate + NADP+ <=> 4-Phospho-L-aspartate + NADPH + H+ (R02291, EC 1.2.1.11). Catalysed by aspartate-semialdehyde dehydrogenase: OT_ostta01g02480.
3) L-Aspartate 4-semialdehyde => (2S,4S)-4-Hydroxy-2,3,4,5-tetrahydrodipicolinate. L-Aspartate 4-semialdehyde + Pyruvate <=> (2S,4S)-4-Hydroxy-2,3,4,5-tetrahydrodipicolinate + H2O (R10147, EC 4.3.3.7). Catalysed by 4-hydroxy-tetrahydrodipicolinate synthase: OT_ostta05g01350.
4) (2S,4S)-4-Hydroxy-2,3,4,5-tetrahydrodipicolinate => 2,3,4,5-Tetrahydrodipicolinate. 2,3,4,5-Tetrahydrodipicolinate + NAD+ + H2O <=> (2S,4S)-4-Hydroxy-2,3,4,5-tetrahydrodipicolinate + NADH + H+ (R04198, EC 1.17.1.8). Catalysed by 4-hydroxy-tetrahydrodipicolinate reductase: OT_ostta16g00560. Alternatively: 2,3,4,5-Tetrahydrodipicolinate + NADP+ + H2O <=> (2S,4S)-4-Hydroxy-2,3,4,5-tetrahydrodipicolinate + NADPH + H+ (R04199, EC 1.17.1.8). Catalysed by 4-hydroxy-tetrahydrodipicolinate reductase: OT_ostta16g00560.
5) 2,3,4,5-Tetrahydrodipicolinate => LL-2,6-Diaminoheptanedioate. LL-2,6-Diaminoheptanedioate + 2-Oxoglutarate <=> 2,3,4,5-Tetrahydrodipicolinate + L-Glutamate + H2O (R07613, EC 2.6.1.83). Catalysed by LL-diaminopimelate aminotransferase: OT_ostta03g00830.
6) LL-2,6-Diaminoheptanedioate <=> meso-2,6-Diaminoheptanedioate (R02735, EC 5.1.1.7). Catalysed by diaminopimelate epimerase: OT_ostta02g03980.
7) meso-2,6-Diaminoheptanedioate => L-Lysine. meso-2,6-Diaminoheptanedioate <=> L-Lysine + CO2 (R00451, EC 4.1.1.20). Catalysed by diaminopimelate decarboxylase: OT_ostta18g01010.

Shikimate pathway, phosphoenolpyruvate + erythrose-4P => chorismate (module M00022, complete in this genome):
1) Phosphoenolpyruvate + D-Erythrose 4-phosphate => 2-Dehydro-3-deoxy-D-arabino-heptonate 7-phosphate. Phosphoenolpyruvate + D-Erythrose 4-phosphate + H2O <=> 2-Dehydro-3-deoxy-D-arabino-heptonate 7-phosphate + Orthophosphate (R01826, EC 2.5.1.54). Catalysed by 3-deoxy-7-phosphoheptulonate synthase: OT_ostta06g03270.
2) 2-Dehydro-3-deoxy-D-arabino-heptonate 7-phosphate => 3-Dehydroquinate. 2-Dehydro-3-deoxy-D-arabino-heptonate 7-phosphate <=> 3-Dehydroquinate + Orthophosphate (R03083, EC 4.2.3.4). Catalysed by 3-dehydroquinate synthase: OT_ostta05g01820.
3) 3-Dehydroquinate => 3-Dehydroshikimate. 3-Dehydroquinate <=> 3-Dehydroshikimate + H2O (R03084, EC 4.2.1.10). Catalysed by 3-dehydroquinate dehydratase / shikimate dehydrogenase: OT_ostta12g02610.
4) 3-Dehydroshikimate => Shikimate. Shikimate + NADP+ <=> 3-Dehydroshikimate + NADPH + H+ (R02413, EC 1.1.1.25). Catalysed by 3-dehydroquinate dehydratase / shikimate dehydrogenase: OT_ostta12g02610.
5) Shikimate => Shikimate 3-phosphate. ATP + Shikimate <=> ADP + Shikimate 3-phosphate (R02412, EC 2.7.1.71). Catalysed by shikimate kinase: OT_ostta14g02775.
6) Shikimate 3-phosphate => 5-O-(1-Carboxyvinyl)-3-phosphoshikimate. Phosphoenolpyruvate + Shikimate 3-phosphate <=> Orthophosphate + 5-O-(1-Carboxyvinyl)-3-phosphoshikimate (R03460, EC 2.5.1.19). Catalysed by 3-phosphoshikimate 1-carboxyvinyltransferase: OT_ostta14g02070.
7) 5-O-(1-Carboxyvinyl)-3-phosphoshikimate => Chorismate. 5-O-(1-Carboxyvinyl)-3-phosphoshikimate <=> Chorismate + Orthophosphate (R01714, EC 4.2.3.5). Catalysed by chorismate synthase: OT_ostta02g03640.

Tryptophan biosynthesis, chorismate => tryptophan (module M00023, complete in this genome):
1) Chorismate => Anthranilate. Chorismate + Ammonia <=> Anthranilate + Pyruvate + H2O (R00985, EC 4.1.3.27). Catalysed by anthranilate synthase component I: OT_ostta07g01110; anthranilate synthase component II: OT_ostta10g02460. Alternatively: Chorismate + L-Glutamine <=> Anthranilate + Pyruvate + L-Glutamate (R00986, EC 4.1.3.27). Catalysed by anthranilate synthase component I: OT_ostta07g01110; anthranilate synthase component II: OT_ostta10g02460.
2) Anthranilate => N-(5-Phospho-D-ribosyl)anthranilate. N-(5-Phospho-D-ribosyl)anthranilate + Diphosphate <=> Anthranilate + 5-Phospho-alpha-D-ribose 1-diphosphate (R01073, EC 2.4.2.18). Catalysed by anthranilate phosphoribosyltransferase: OT_ostta06g01710.
3) N-(5-Phospho-D-ribosyl)anthranilate <=> 1-(2-Carboxyphenylamino)-1-deoxy-D-ribulose 5-phosphate (R03509, EC 5.3.1.24). Catalysed by phosphoribosylanthranilate isomerase: OT_ostta11g03090.
4) 1-(2-Carboxyphenylamino)-1-deoxy-D-ribulose 5-phosphate => Indoleglycerol phosphate. 1-(2-Carboxyphenylamino)-1-deoxy-D-ribulose 5-phosphate <=> Indoleglycerol phosphate + CO2 + H2O (R03508, EC 4.1.1.48). Catalysed by indole-3-glycerol phosphate synthase: OT_ostta06g04200.
5) Indoleglycerol phosphate => L-Tryptophan. L-Serine + Indoleglycerol phosphate <=> L-Tryptophan + D-Glyceraldehyde 3-phosphate + H2O (R02722, EC 4.2.1.20). Catalysed by tryptophan synthase alpha chain: OT_ostta04g00300; tryptophan synthase beta chain: OT_ostta07g02810.

Ornithine biosynthesis, glutamate => ornithine (module M00028, complete in this genome):
1) L-Glutamate => N-Acetyl-L-glutamate. Acetyl-CoA + L-Glutamate <=> CoA + N-Acetyl-L-glutamate (R00259, EC 2.3.1.1). Catalysed by glutamate N-acetyltransferase / amino-acid N-acetyltransferase: OT_ostta08g02690; amino-acid N-acetyltransferase: OT_ostta08g03040.
2) N-Acetyl-L-glutamate => N-Acetyl-L-glutamate 5-phosphate. ATP + N-Acetyl-L-glutamate <=> ADP + N-Acetyl-L-glutamate 5-phosphate (R02649, EC 2.7.2.8). Catalysed by acetylglutamate kinase: OT_ostta14g02470.
3) N-Acetyl-L-glutamate 5-phosphate => N-Acetyl-L-glutamate 5-semialdehyde. N-Acetyl-L-glutamate 5-semialdehyde + Orthophosphate + NADP+ <=> N-Acetyl-L-glutamate 5-phosphate + NADPH + H+ (R03443, EC 1.2.1.38). Catalysed by N-acetyl-gamma-glutamyl-phosphate reductase: OT_ostta14g01750.
4) N-Acetyl-L-glutamate 5-semialdehyde => N-Acetylornithine. N-Acetylornithine + 2-Oxoglutarate <=> N-Acetyl-L-glutamate 5-semialdehyde + L-Glutamate (R02283, EC 2.6.1.11). Catalysed by acetylornithine aminotransferase: OT_ostta14g03050.
5) N-Acetylornithine => L-Ornithine. N-Acetylornithine + H2O <=> Acetate + L-Ornithine (R00669, EC 3.5.1.16). Catalysed by acetylornithine deacetylase: OT_ostta02g03830. Alternatively: N-Acetylornithine + L-Glutamate <=> L-Ornithine + N-Acetyl-L-glutamate (R02282, EC 2.3.1.35). Catalysed by glutamate N-acetyltransferase / amino-acid N-acetyltransferase: OT_ostta08g02690.

Threonine biosynthesis, aspartate => homoserine => threonine (module M00018, complete in this genome):
1) L-Aspartate => 4-Phospho-L-aspartate. Reaction R00480 (OT_ostta01g01450, OT_ostta09g03600), as in step 1 of module M00527.
2) 4-Phospho-L-aspartate => L-Aspartate 4-semialdehyde. Reaction R02291 (OT_ostta01g02480), as in step 2 of module M00527.
3) L-Aspartate 4-semialdehyde => L-Homoserine. L-Homoserine + NAD+ <=> L-Aspartate 4-semialdehyde + NADH + H+ (R01773, EC 1.1.1.3). Catalysed by homoserine dehydrogenase: OT_ostta05g05000; bifunctional aspartokinase / homoserine dehydrogenase 1: OT_ostta09g03600. Alternatively: L-Homoserine + NADP+ <=> L-Aspartate 4-semialdehyde + NADPH + H+ (R01775, EC 1.1.1.3). Catalysed by homoserine dehydrogenase: OT_ostta05g05000; bifunctional aspartokinase / homoserine dehydrogenase 1: OT_ostta09g03600.
4) L-Homoserine => O-Phospho-L-homoserine. ATP + L-Homoserine <=> ADP + O-Phospho-L-homoserine (R01771, EC 2.7.1.39). Catalysed by homoserine kinase: OT_ostta08g01650.
5) O-Phospho-L-homoserine => L-Threonine. O-Phospho-L-homoserine + H2O <=> L-Threonine + Orthophosphate (R01466, EC 4.2.3.1). Catalysed by threonine synthase: OT_ostta04g01500.

Pentose phosphate pathway, non-oxidative phase, fructose-6P => ribose-5P (module M00007, complete in this genome):
1) D-Fructose 6-phosphate + D-Glyceraldehyde 3-phosphate <=> D-Erythrose 4-phosphate + D-Xylulose 5-phosphate (R01067, EC 2.2.1.1). Catalysed by transketolase: OT_ostta07g04370.
2) D-Erythrose 4-phosphate + D-Fructose 6-phosphate <=> Sedoheptulose 7-phosphate + D-Glyceraldehyde 3-phosphate. Sedoheptulose 7-phosphate + D-Glyceraldehyde 3-phosphate <=> D-Erythrose 4-phosphate + D-Fructose 6-phosphate (R08575, EC 2.2.1.2). Catalysed by transaldolase: OT_ostta03g01410, OT_ostta17g01280.
3) Sedoheptulose 7-phosphate + D-Glyceraldehyde 3-phosphate <=> D-Ribose 5-phosphate + D-Xylulose 5-phosphate (R01641, EC 2.2.1.1). Catalysed by transketolase: OT_ostta07g04370.
4) D-Xylulose 5-phosphate <=> D-Ribulose 5-phosphate. D-Ribulose 5-phosphate <=> D-Xylulose 5-phosphate (R01529, EC 5.1.3.1). Catalysed by ribulose-phosphate 3-epimerase: OT_ostta06g01650, OT_ostta06g01760.
5) D-Ribulose 5-phosphate <=> D-Ribose 5-phosphate. D-Ribose 5-phosphate <=> D-Ribulose 5-phosphate (R01056, EC 5.3.1.6). Catalysed by ribose 5-phosphate isomerase A: OT_ostta05g04130.

Phenylalanine biosynthesis, chorismate => arogenate => phenylalanine (module M00910, complete in this genome):
1) Chorismate <=> Prephenate (R01715, EC 5.4.99.5). Catalysed by chorismate mutase: OT_ostta08g02920.
2) Prephenate => L-Arogenate. Oxaloacetate + L-Arogenate <=> L-Aspartate + Prephenate (R01731, EC 2.6.1.78). Catalysed by bifunctional aspartate aminotransferase and glutamate/aspartate-prephenate aminotransferase: OT_ostta16g00710. Alternatively: L-Arogenate + 2-Oxoglutarate <=> Prephenate + L-Glutamate (R07276, EC 2.6.1.79). Catalysed by bifunctional aspartate aminotransferase and glutamate/aspartate-prephenate aminotransferase: OT_ostta16g00710.
3) L-Arogenate => L-Phenylalanine. L-Arogenate <=> L-Phenylalanine + H2O + CO2 (R00691, EC 4.2.1.51, 4.2.1.91). Catalysed by arogenate/prephenate dehydratase: OT_ostta01g01230.

Serine biosynthesis, glycerate-3P => serine (module M00020, complete in this genome):
1) 3-Phospho-D-glycerate <=> 3-Phosphonooxypyruvate. 3-Phospho-D-glycerate + NAD+ <=> 3-Phosphonooxypyruvate + NADH + H+ (R01513, EC 1.1.1.95). Catalysed by D-3-phosphoglycerate dehydrogenase / 2-oxoglutarate reductase: OT_ostta05g01360.
2) 3-Phosphonooxypyruvate <=> O-Phospho-L-serine. O-Phospho-L-serine + 2-Oxoglutarate <=> 3-Phosphonooxypyruvate + L-Glutamate (R04173, EC 2.6.1.52). Catalysed by phosphoserine aminotransferase: OT_ostta03g03260.
3) O-Phospho-L-serine => L-Serine. O-Phospho-L-serine + H2O <=> L-Serine + Orthophosphate (R00582, EC 3.1.3.3). Catalysed by phosphoserine phosphatase: OT_ostta07g03890.

Proline biosynthesis, glutamate => proline (module M00015, complete in this genome):
1) L-Glutamate => L-Glutamyl 5-phosphate. ATP + L-Glutamate <=> ADP + L-Glutamyl 5-phosphate (R00239, EC 2.7.2.11). Catalysed by glutamate 5-kinase: OT_ostta09g01360, OT_ostta15g02810; delta-1-pyrroline-5-carboxylate synthetase: OT_ostta10g02570.
2) L-Glutamyl 5-phosphate => L-Glutamate 5-semialdehyde. L-Glutamate 5-semialdehyde + Orthophosphate + NADP+ <=> L-Glutamyl 5-phosphate + NADPH + H+ (R03313, EC 1.2.1.41). Catalysed by delta-1-pyrroline-5-carboxylate synthetase: OT_ostta10g02570.
3) L-Glutamate 5-semialdehyde => (S)-1-Pyrroline-5-carboxylate. L-Glutamate 5-semialdehyde <=> (S)-1-Pyrroline-5-carboxylate + H2O (R03314). Non-enzymatic.
4) (S)-1-Pyrroline-5-carboxylate => L-Proline. L-Proline + NADP+ <=> (S)-1-Pyrroline-5-carboxylate + NADPH + H+ (R01251, EC 1.5.1.2). Catalysed by pyrroline-5-carboxylate reductase: OT_ostta13g00100.

Arginine biosynthesis, ornithine => arginine (module M00844, complete in this genome):
1) Carbamoyl phosphate + L-Ornithine => L-Citrulline. Carbamoyl phosphate + L-Ornithine <=> Orthophosphate + L-Citrulline (R01398, EC 2.1.3.3). Catalysed by ornithine carbamoyltransferase: OT_ostta01g01590.
2) L-Citrulline + L-Aspartate => N-(L-Arginino)succinate. ATP + L-Citrulline + L-Aspartate <=> AMP + Diphosphate + N-(L-Arginino)succinate (R01954, EC 6.3.4.5). Catalysed by argininosuccinate synthase: OT_ostta16g02560.
3) N-(L-Arginino)succinate => L-Arginine + Fumarate. N-(L-Arginino)succinate <=> Fumarate + L-Arginine (R01086, EC 4.3.2.1). Catalysed by argininosuccinate lyase: OT_ostta12g02970.

Cysteine biosynthesis, serine => cysteine (module M00021, complete in this genome):
1) L-Serine => O-Acetyl-L-serine. L-Serine + Acetyl-CoA <=> O-Acetyl-L-serine + CoA (R00586, EC 2.3.1.30). Catalysed by serine O-acetyltransferase: OT_ostta07g04640, OT_ostta11g02320, OT_ostta17g01780.
2) O-Acetyl-L-serine + Hydrogen sulfide => L-Cysteine. O-Acetyl-L-serine + Hydrogen sulfide <=> L-Cysteine + Acetate (R00897, EC 2.5.1.47). Catalysed by cysteine synthase: OT_ostta06g04570, OT_ostta12g03060; O-acetylhomoserine/O-acetylserine sulfhydrylase: OT_ostta15g00830.

Methionine biosynthesis, aspartate => homoserine => methionine (module M00017, partly present):
1) L-Aspartate => 4-Phospho-L-aspartate. Reaction R00480 (OT_ostta01g01450, OT_ostta09g03600), as in step 1 of module M00527.
2) 4-Phospho-L-aspartate => L-Aspartate 4-semialdehyde. Reaction R02291 (OT_ostta01g02480), as in step 2 of module M00527.
3) L-Aspartate 4-semialdehyde => L-Homoserine. Reaction R01773 (OT_ostta05g05000, OT_ostta09g03600), as in step 3 of module M00018. Alternatively: Reaction R01775 (OT_ostta05g05000, OT_ostta09g03600), as in step 3 of module M00018.
4) L-Homoserine => O-Succinyl-L-homoserine. Reaction R01777. No gene is listed for this step.
5) O-Succinyl-L-homoserine => L-Cystathionine. O-Succinyl-L-homoserine + L-Cysteine <=> L-Cystathionine + Succinate (R03260, EC 2.5.1.48). Catalysed by cystathionine gamma-synthase: OT_ostta09g00970.
6) From the product of step 3: L-Homoserine => O-Phospho-L-homoserine. Reaction R01771 (OT_ostta08g01650), as in step 4 of module M00018.
7) O-Phospho-L-homoserine => L-Cystathionine. Reaction R13363. No gene is listed for this step.
8) L-Cystathionine => L-Homocysteine. L-Cystathionine + H2O <=> L-Homocysteine + Ammonia + Pyruvate (R01286, EC 4.4.1.13). Catalysed by cysteine-S-conjugate beta-lyase: OT_ostta09g02590.
9) L-Homocysteine => L-Methionine. 5-Methyltetrahydrofolate + L-Homocysteine <=> Tetrahydrofolate + L-Methionine (R00946, EC 2.1.1.13). Catalysed by 5-methyltetrahydrofolate--homocysteine methyltransferase: OT_ostta03g04670.

Histidine biosynthesis, PRPP => histidine (module M00026, partly present):
1) 5-Phospho-alpha-D-ribose 1-diphosphate => 1-(5-Phospho-D-ribosyl)-ATP. 1-(5-Phospho-D-ribosyl)-ATP + Diphosphate <=> ATP + 5-Phospho-alpha-D-ribose 1-diphosphate (R01071, EC 2.4.2.17). Catalysed by ATP phosphoribosyltransferase: OT_ostta01g01980.
2) 1-(5-Phospho-D-ribosyl)-ATP => Phosphoribosyl-AMP. 1-(5-Phospho-D-ribosyl)-ATP + H2O <=> Phosphoribosyl-AMP + Diphosphate (R04035, EC 3.6.1.31). Catalysed by phosphoribosyl-AMP cyclohydrolase / phosphoribosyl-ATP pyrophosphohydrolase: OT_ostta04g01100.
3) Phosphoribosyl-AMP => 5-(5-Phospho-D-ribosylaminoformimino)-1-(5-phosphoribosyl)-imidazole-4-carboxamide. Phosphoribosyl-AMP + H2O <=> 5-(5-Phospho-D-ribosylaminoformimino)-1-(5-phosphoribosyl)-imidazole-4-carboxamide (R04037, EC 3.5.4.19). Catalysed by phosphoribosyl-AMP cyclohydrolase / phosphoribosyl-ATP pyrophosphohydrolase: OT_ostta04g01100.
4) 5-(5-Phospho-D-ribosylaminoformimino)-1-(5-phosphoribosyl)-imidazole-4-carboxamide <=> N-(5'-Phospho-D-1'-ribulosylformimino)-5-amino-1-(5''-phospho-D-ribosyl)-4-imidazolecarboxamide (R04640, EC 5.3.1.16). Catalysed by phosphoribosylformimino-5-aminoimidazole carboxamide ribotide isomerase: OT_ostta07g00060.
5) N-(5'-Phospho-D-1'-ribulosylformimino)-5-amino-1-(5''-phospho-D-ribosyl)-4-imidazolecarboxamide => D-erythro-1-(Imidazol-4-yl)glycerol 3-phosphate. N-(5'-Phospho-D-1'-ribulosylformimino)-5-amino-1-(5''-phospho-D-ribosyl)-4-imidazolecarboxamide + L-Glutamine <=> D-erythro-1-(Imidazol-4-yl)glycerol 3-phosphate + 1-(5'-Phosphoribosyl)-5-amino-4-imidazolecarboxamide + L-Glutamate (R04558, EC 4.3.2.10). Catalysed by imidazole glycerol-phosphate synthase: OT_ostta11g00080.
6) D-erythro-1-(Imidazol-4-yl)glycerol 3-phosphate => 3-(Imidazol-4-yl)-2-oxopropyl phosphate. Reaction R03457. No gene is listed for this step.
7) 3-(Imidazol-4-yl)-2-oxopropyl phosphate => L-Histidinol phosphate. L-Histidinol phosphate + 2-Oxoglutarate <=> 3-(Imidazol-4-yl)-2-oxopropyl phosphate + L-Glutamate (R03243, EC 2.6.1.9). Catalysed by histidinol-phosphate aminotransferase: OT_ostta02g01690.
8) L-Histidinol phosphate => L-Histidinol. L-Histidinol phosphate + H2O <=> L-Histidinol + Orthophosphate (R03013, EC 3.1.3.15). Catalysed by inositol-phosphate phosphatase / L-galactose 1-phosphate phosphatase / histidinol-phosphatase: OT_ostta05g02610.
9) L-Histidinol => L-Histidinal. L-Histidinol + NAD+ <=> L-Histidinal + NADH + H+ (R03012, EC 1.1.1.23). Catalysed by histidinol dehydrogenase: OT_ostta01g05700.
10) L-Histidinal => L-Histidine. L-Histidinal + H2O + NAD+ <=> L-Histidine + NADH + H+ (R01163, EC 1.1.1.23). Catalysed by histidinol dehydrogenase: OT_ostta01g05700.

Glycolysis, core module involving three-carbon compounds (module M00002, partly present):
1) Glycerone phosphate <=> D-Glyceraldehyde 3-phosphate. D-Glyceraldehyde 3-phosphate <=> Glycerone phosphate (R01015, EC 5.3.1.1). Catalysed by triosephosphate isomerase (TIM): OT_ostta09g00120.
2) D-Glyceraldehyde 3-phosphate <=> 3-Phospho-D-glyceroyl phosphate. Reaction R01061 or R01063. No gene is listed for this step.
3) 3-Phospho-D-glyceroyl phosphate <=> 3-Phospho-D-glycerate. ATP + 3-Phospho-D-glycerate <=> ADP + 3-Phospho-D-glyceroyl phosphate (R01512, EC 2.7.2.3). Catalysed by phosphoglycerate kinase: OT_ostta02g02860, OT_ostta06g00700.
4) 3-Phospho-D-glycerate <=> 2-Phospho-D-glycerate. 2-Phospho-D-glycerate <=> 3-Phospho-D-glycerate (R01518, EC 5.4.2.11, 5.4.2.12). Catalysed by 2,3-bisphosphoglycerate-independent phosphoglycerate mutase: OT_ostta08g02470; 2,3-bisphosphoglycerate-dependent phosphoglycerate mutase: OT_ostta03g00730.
5) 2-Phospho-D-glycerate <=> Phosphoenolpyruvate. 2-Phospho-D-glycerate <=> Phosphoenolpyruvate + H2O (R00658, EC 4.2.1.11). Catalysed by enolase 1/2/3: OT_ostta01g01500.
6) Phosphoenolpyruvate => Pyruvate. ATP + Pyruvate <=> ADP + Phosphoenolpyruvate (R00200, EC 2.7.1.40). Catalysed by pyruvate kinase: OT_ostta16g00480, OT_ostta16g00550.

Phenylalanine biosynthesis, chorismate => phenylpyruvate => phenylalanine (module M00024, partly present):
1) Chorismate => Prephenate. Reaction R01715 (OT_ostta08g02920), as in step 1 of module M00910.
2) Prephenate => Phenylpyruvate. Prephenate <=> Phenylpyruvate + H2O + CO2 (R01373, EC 4.2.1.51, 4.2.1.91). Catalysed by arogenate/prephenate dehydratase: OT_ostta01g01230.
3) Phenylpyruvate => L-Phenylalanine. L-Phenylalanine + 2-Oxoglutarate <=> Phenylpyruvate + L-Glutamate (R00694, EC 2.6.1.1, 2.6.1.9). Catalysed by histidinol-phosphate aminotransferase: OT_ostta02g01690; aspartate aminotransferase, mitochondrial: OT_ostta05g01300; bifunctional aspartate aminotransferase and glutamate/aspartate-prephenate aminotransferase: OT_ostta16g00710.

Formaldehyde assimilation, ribulose monophosphate pathway (module M00345, partly present):
1) D-Ribulose 5-phosphate + Formaldehyde <=> D-arabino-Hex-3-ulose 6-phosphate. Reaction R05338. No gene is listed for this step.
2) D-arabino-Hex-3-ulose 6-phosphate <=> D-Fructose 6-phosphate. Reaction R05339. No gene is listed for this step.
3) D-Fructose 6-phosphate <=> D-Fructose 1,6-bisphosphate. ATP + D-Fructose 6-phosphate <=> ADP + D-Fructose 1,6-bisphosphate (R00756, EC 2.7.1.11). Catalysed by 6-phosphofructokinase 1: OT_ostta04g00380, OT_ostta14g01830.
4) D-Fructose 1,6-bisphosphate <=> D-Glyceraldehyde 3-phosphate. D-Fructose 1,6-bisphosphate <=> Glycerone phosphate + D-Glyceraldehyde 3-phosphate (R01068, EC 4.1.2.13). Catalysed by fructose-bisphosphate aldolase, class I: OT_ostta01g03040, OT_ostta03g00660, OT_ostta04g04420; fructose-bisphosphate aldolase, class II: OT_ostta10g01470.

Further reactions:
* N-Acetyl-L-citrulline => L-Citrulline. N-Acetyl-L-citrulline + H2O <=> Acetate + L-Citrulline (R09107, EC 3.5.1.16). Catalysed by acetylornithine deacetylase: OT_ostta02g03830.
* L-Threonine => 2-Oxobutanoate. L-Threonine <=> 2-Oxobutanoate + Ammonia (R00996, EC 4.3.1.19). Catalysed by threonine dehydratase: OT_ostta05g02740, OT_ostta12g01530; L-serine/L-threonine ammonia-lyase: OT_ostta02g03710.
* L-Methionine => S-Adenosyl-L-methionine. Orthophosphate + Diphosphate + S-Adenosyl-L-methionine <=> ATP + L-Methionine + H2O (R00177, EC 2.5.1.6). Catalysed by S-adenosylmethionine synthetase: OT_ostta15g00955.
* D-erythro-3-Methylmalate => 2-Oxobutanoate. 2-Oxobutanoate + CO2 + NADH + H+ <=> D-erythro-3-Methylmalate + NAD+ (R00994, EC 1.1.1.85). Catalysed by 3-isopropylmalate dehydrogenase: OT_ostta14g02970.
* 3-(4-Hydroxyphenyl)pyruvate => L-Tyrosine. L-Tyrosine + 2-Oxoglutarate <=> 3-(4-Hydroxyphenyl)pyruvate + L-Glutamate (R00734, EC 2.6.1.1, 2.6.1.9). Catalysed by histidinol-phosphate aminotransferase: OT_ostta02g01690; aspartate aminotransferase, mitochondrial: OT_ostta05g01300; bifunctional aspartate aminotransferase and glutamate/aspartate-prephenate aminotransferase: OT_ostta16g00710.
* L-Arogenate => L-Tyrosine. L-Arogenate + NADP+ <=> L-Tyrosine + CO2 + NADPH + H+ (R00733, EC 1.3.1.78). Catalysed by arogenate dehydrogenase (NADP+), plant: OT_ostta02g01980.
* Oxaloacetate + Acetyl-CoA => Citrate. Citrate + CoA <=> Acetyl-CoA + H2O + Oxaloacetate (R00351, EC 2.3.3.1). Catalysed by citrate synthase: OT_ostta05g01760, OT_ostta17g02090.
* D-Ribose 5-phosphate => 5-Phospho-alpha-D-ribose 1-diphosphate. ATP + D-Ribose 5-phosphate <=> AMP + 5-Phospho-alpha-D-ribose 1-diphosphate (R01049, EC 2.7.6.1). Catalysed by ribose-phosphate pyrophosphokinase: OT_ostta02g00940.
* Pyruvate => Oxaloacetate. ATP + Pyruvate + HCO3- <=> ADP + Orthophosphate + Oxaloacetate (R00344, EC 6.4.1.1). Catalysed by pyruvate carboxylase: OT_ostta08g00980.
* 3-Methyl-2-oxobutanoic acid => alpha-Isopropylmalate. alpha-Isopropylmalate + CoA <=> Acetyl-CoA + 3-Methyl-2-oxobutanoic acid + H2O (R01213, EC 2.3.3.13). Catalysed by 2-isopropylmalate synthase: OT_ostta01g05260.
* alpha-Isopropylmalate => (2R,3S)-3-Isopropylmalate. (2R,3S)-3-Isopropylmalate <=> alpha-Isopropylmalate (R10170, EC 4.2.1.33). Catalysed by 3-isopropylmalate dehydratase: OT_ostta03g02820.
* (2R,3S)-3-Isopropylmalate => 4-Methyl-2-oxopentanoate. (2R,3S)-3-Isopropylmalate + NAD+ <=> 4-Methyl-2-oxopentanoate + CO2 + NADH + H+ (R10052, EC 1.1.1.85). Catalysed by 3-isopropylmalate dehydrogenase: OT_ostta14g02970.
* L-Aspartate <=> Oxaloacetate. L-Aspartate + 2-Oxoglutarate <=> Oxaloacetate + L-Glutamate (R00355, EC 2.6.1.1). Catalysed by aspartate aminotransferase, mitochondrial: OT_ostta05g01300.
* L-Aspartate => L-Asparagine. ATP + L-Aspartate + L-Glutamine + H2O <=> AMP + Diphosphate + L-Asparagine + L-Glutamate (R00578, EC 6.3.5.4). Catalysed by asparagine synthase (glutamine-hydrolysing): OT_ostta03g01320, OT_ostta05g01710.
* L-Glutamate => L-Glutamine. ATP + L-Glutamate + Ammonia <=> ADP + Orthophosphate + L-Glutamine (R00253, EC 6.3.1.2). Catalysed by glutamine synthetase: OT_ostta01g05020.
* L-Threonine <=> Glycine. L-Threonine <=> Glycine + Acetaldehyde (R00751, EC 4.1.2.48). Catalysed by threonine aldolase: OT_ostta08g02630.
* Glycine <=> L-Serine. 5,10-Methylenetetrahydrofolate + Glycine + H2O <=> Tetrahydrofolate + L-Serine (R00945, EC 2.1.2.1). Catalysed by glycine hydroxymethyltransferase: OT_ostta03g00920, OT_ostta14g02420, OT_ostta19g00170.
* L-Serine => Pyruvate. L-Serine <=> Pyruvate + Ammonia (R00220, EC 4.3.1.17, 4.3.1.19). Catalysed by threonine dehydratase: OT_ostta05g02740, OT_ostta12g01530; L-serine/L-threonine ammonia-lyase: OT_ostta02g03710.
* 2-Oxoglutarate <=> L-Glutamate. L-Alanine + 2-Oxoglutarate <=> Pyruvate + L-Glutamate (R00258, EC 2.6.1.2). Catalysed by alanine transaminase: OT_ostta03g02830.
* (S)-1-Pyrroline-5-carboxylate => L-Proline. L-Proline + NAD+ <=> (S)-1-Pyrroline-5-carboxylate + NADH + H+ (R01248, EC 1.5.1.2). Catalysed by pyrroline-5-carboxylate reductase: OT_ostta13g00100.
* O-Phospho-L-serine => L-Cysteine. O-Phospho-L-serine + Hydrogen sulfide <=> L-Cysteine + Orthophosphate (R07274, EC 2.5.1.47). Catalysed by cysteine synthase: OT_ostta06g04570, OT_ostta12g03060.
* L-Histidinol => L-Histidine. L-Histidinol + 2 NAD+ + H2O <=> L-Histidine + 2 NADH + 2 H+ (R01158, EC 1.1.1.23). Catalysed by histidinol dehydrogenase: OT_ostta01g05700.
* L-Leucine <=> 4-Methyl-2-oxopentanoate. L-Leucine + 2-Oxoglutarate <=> 4-Methyl-2-oxopentanoate + L-Glutamate (R01090, EC 2.6.1.42). Catalysed by branched-chain amino acid aminotransferase: OT_ostta04g04750, OT_ostta08g02240.

Modules complete in this genome:
* Lysine biosynthesis, DAP aminotransferase pathway, aspartate => lysine (M00527)
* Valine/isoleucine biosynthesis, pyruvate => valine / 2-oxobutanoate => isoleucine (M00019)
* Serine biosynthesis, glycerate-3P => serine (M00020)
* Cysteine biosynthesis, serine => cysteine (M00021)
* Shikimate pathway, phosphoenolpyruvate + erythrose-4P => chorismate (M00022)
* Tryptophan biosynthesis, chorismate => tryptophan (M00023)
* Ornithine biosynthesis, glutamate => ornithine (M00028)
* Tyrosine biosynthesis, chorismate => arogenate => tyrosine (M00040)
* PRPP biosynthesis, ribose-5P => PRPP (M00005)
* Pentose phosphate pathway, non-oxidative phase, fructose-6P => ribose-5P (M00007)
* Proline biosynthesis, glutamate => proline (M00015)
* Threonine biosynthesis, aspartate => homoserine => threonine (M00018)
* Isoleucine biosynthesis, threonine => 2-oxobutanoate => isoleucine (M00570)
* Leucine biosynthesis, 2-oxoisovalerate => 2-oxoisocaproate (M00432)
* Arginine biosynthesis, ornithine => arginine (M00844)
* Phenylalanine biosynthesis, chorismate => arogenate => phenylalanine (M00910)
